De Novo Triacylglycerol Biosynthesis TG(18:0/18:2(9Z,12Z)/20:3(5Z,8Z,11Z)) (SMP0089891, PW090911)

Organism: Rattus norvegicus
Category: Metabolic

Reactions and transport:
1. NADH + Dihydroxyacetone phosphate + Hydrogen Ion => NAD + Glycerol 3-phosphate; catalysed by Glycerol-3-phosphate dehydrogenase [NAD(+)], cytoplasmic (Gpd1l)
2. Stearoyl-CoA + Glycerol 3-phosphate => Coenzyme A + LPA(18:0/0:0); catalysed by Glycerol-3-phosphate acyltransferase 2, mitochondrial (Gpat2)
3. Transport: LPA(18:0/0:0) [Mitochondrial Outer Membrane] => LPA(18:0/0:0) [Endoplasmic Reticulum Membrane]
4. Linoleoyl-CoA + LPA(18:0/0:0) => Coenzyme A + PA(18:0/18:2(9Z,12Z)); catalysed by 1-acylglycerol-3-phosphate O-acyltransferase 1
5. Water + PA(18:0/18:2(9Z,12Z)) => DG(18:0/18:2(9Z,12Z)/0:0) + Phosphate; catalysed by Lipin 2
6. DG(18:0/18:2(9Z,12Z)/0:0) + Meadoyl-CoA => Coenzyme A + TG(18:0/18:2(9Z,12Z)/20:3(5Z,8Z,11Z)); catalysed by Diacylglycerol O-acyltransferase (Dgat1)

Linked pathways:
Glycolysis via Dihydroxyacetone phosphate

Proteins:
Glycerol-3-phosphate dehydrogenase [NAD(+)] (Gpd1l, D3ZAP9); Glycerol-3-phosphate acyltransferase 2, mitochondrial (Gpat2, D3ZI76); 1-acylglycerol-3-phosphate O-acyltransferase 1; Lipin 2; Diacylglycerol O-acyltransferase 1 (Dgat1, Q9ERM3)

Metabolites:
Coenzyme A; DG(18:0/18:2(9Z,12Z)/0:0); Dihydroxyacetone phosphate; Glycerol 3-phosphate; Hydrogen Ion; LPA(18:0/0:0); Linoleoyl-CoA; Meadoyl-CoA; NAD; NADH; PA(18:0/18:2(9Z,12Z)); Phosphate; Stearoyl-CoA; TG(18:0/18:2(9Z,12Z)/20:3(5Z,8Z,11Z)); Water

Summary:
A triglyceride (TG, triacylglycerol, TAG, or triacylglyceride) is an ester derived from glycerol and three fatty acids. Triglycerides are the main constituents of body fat in humans and other animals, as well as vegetable fat. They are also present in the blood to enable the bidirectional transference of adipose fat and blood glucose from the liver, and are a major component of human skin oils (Wikipedia). De novo biosynthesis of triglycerides is also known as the phosphatidic acid pathway, and it is mainly associated with the liver and adipose tissue. All membrane-localized enzymes are coloured dark green in the image. First, dihydroxyacetone phosphate (or glycerone phosphate) from glycolysis is used by the cytosolic enzyme glycerol-3-phosphate dehydrogenase [NAD(+)] to synthesize sn-glycerol 3-phosphate. Second, the mitochondrial outer membrane enzyme glycerol-3-phosphate acyltransferase esterifies an acyl-group to the sn-1 position of sn-glycerol 3-phosphate to form 1-acyl-sn-glycerol 3-phosphate (lysophosphatidic acid or LPA). The next three steps are localized to the endoplasmic reticulum membrane. The enzyme 1-acyl-sn-glycerol-3-phosphate acyltransferase converts LPA into phosphatidic acid (1,2-diacyl-sn-glycerol 3-phosphate) by esterifying an acyl-group to the sn-2 position of the glycerol backbone. Next, magnesium-dependent phosphatidate phosphatase catalyzes the conversion of phosphatidic acid into diacylglycerol. Last, the enzyme diacylglycerol O-acyltransferase synthesizes triacylglycerol from diacylglycerol and a fatty acyl-CoA.